tarmodel019D (hongzhonglu/AlphaGEM): Fatty acid activation
Organism: an organism or community that the file does not name
5 reactions and 7 genes.
The model file names no subsystems; reactions are grouped by the subsystem or pathway that their identifiers have in BiGG, VMH, KEGG or MetaCyc, so a group may be only a fragment of its pathway.

1. fatty-acid-CoA ligase (hexadecanoate) (FACOAL160), EC 6.2.1.3
   ATP + CoA + Hexadecanoate (n-C16:0) -> AMP + Palmitoyl-CoA (n-C16:0CoA) + Diphosphate  (cytosol)
   Genes: 2_1912 or 2_1152 or 3_4463 or 2_1279 or 3_4463 or 3_4463 or 3_1355 or 3_2168 or 3_1355 or 3_4463 or 3_1355 or 3_1355 or 3_4463 or 2_1382

2. fatty-acid-CoA ligase (hexadecenoate) (FACOAL161), EC 6.2.1.3
   ATP + CoA + Hexadecenoate (n-C16:1) -> AMP + Hexadecenoyl-CoA (n-C16:1CoA) + Diphosphate  (cytosol)
   Genes: 2_1912 or 2_1152 or 3_4463 or 2_1279 or 3_4463 or 3_4463 or 3_1355 or 3_2168 or 3_1355 or 3_4463 or 3_1355 or 3_1355 or 3_4463 or 2_1382

3. fatty-acid-CoA ligase (octadecanoate) (FACOAL180), EC 6.2.1.3
   ATP + CoA + octadecanoate (n-C18:0) -> AMP + Diphosphate + Stearoyl-CoA (n-C18:0CoA)  (cytosol)
   Genes: 2_1912 or 2_1152 or 3_4463 or 2_1279 or 3_4463 or 3_4463 or 3_1355 or 3_2168 or 3_1355 or 3_4463 or 3_1355 or 3_1355 or 3_4463 or 2_1382

4. fatty-acid-CoA ligase (octadecenoate) (FACOAL181), EC 6.2.1.3
   ATP + CoA + octadecenoate (n-C18:1) -> AMP + Octadecenoyl-CoA (n-C18:1CoA) + Diphosphate  (cytosol)
   Genes: 2_1912 or 2_1152 or 3_4463 or 2_1279 or 3_4463 or 3_4463 or 3_1355 or 3_2168 or 3_1355 or 3_4463 or 3_1355 or 3_1355 or 3_4463 or 2_1382

5. fatty-acid-CoA ligase (octanoate) (FACOAL80), EC 6.2.1.3
   ATP + CoA + octanoate (n-C8:0) -> AMP + Octanoyl-CoA (n-C8:0CoA) + Diphosphate  (cytosol)
   Genes: 2_1912 or 2_1152 or 3_4463 or 2_1279 or 3_4463 or 3_4463 or 3_1355 or 3_2168 or 3_1355 or 3_4463 or 3_1355 or 3_1355 or 3_4463 or 2_1382

Genes: 2_1912, 2_1152, 3_4463, 2_1279, 3_1355, 3_2168, 2_1382